Path2Models BMID000000142430: Nitrotoluene degradation
Organism: Helicobacter pylori OK310
1 reaction and 4 genes.
The model assigns no subsystems; reactions are grouped by the KEGG pathway of their KEGG reaction, so a group may be only a fragment of its pathway. Arrows are two-way because the pipeline did not curate directions.

1. R08034, EC 1.12.7.2, 1.12.99.6, 1.2.7.1, 1.2.7.4, 1.2.99.2, 2.1.1.245
   2,4-Diamino-6-nitrotoluene <=> 2,4-Diamino-6-hydroxylaminotoluene  (intracellular)
   Genes: HPOK310_1005 or HPOK310_1006 or HPOK310_1007 or HPOK310_1008
   KEGG R08034